One carbon pool by folate in Saccharomyces cerevisiae S288C
Subsystem of Model Exported from COBRA Toolbox (hongzhonglu/yeast_GEM_multi_omics_analysis), a genome-scale metabolic model of Saccharomyces cerevisiae S288C. It holds 8 reactions and 5 genes.

1. 5,10-methylenetetrahydrofolate reductase (NADPH) (r_0080)
   5,10-methylenetetrahydrofolate + H+ + NADPH → 5-methyltetrahydrofolate + NADP(+)  (cytoplasm)
   Genes: MET13 [YGL125W] or MET12 [YPL023C]
   Note: model.S(601,63) curated (PR #222)

2. methylenetetrahydrofolate dehydrogenase (NADP) (r_0732)
   5,10-methylenetetrahydrofolate + NADP(+) ⇌ 5,10-methenyl-THF + NADPH  (cytoplasm)
   Genes: ADE3 [YGR204W]

3. methenyltetrahydrofolate cyclohydrolase (r_0725)
   5,10-methenyl-THF + H2O ⇌ 10-formyl-THF + H+  (cytoplasm)
   Genes: ADE3 [YGR204W]

4. formate-tetrahydrofolate ligase (r_0446)
   ATP + formate + THF ⇌ 10-formyl-THF + ADP + phosphate  (cytoplasm)
   Genes: ADE3 [YGR204W]

5. formate-tetrahydrofolate ligase (r_0447)
   ATP + formate + THF ⇌ 10-formyl-THF + ADP + phosphate  (cytoplasm)
   Genes: MIS1 [YBR084W]

6. methenyltetrahydrifikate cyclohydrolase (r_0724)
   5,10-methenyl-THF + H2O ⇌ 10-formyl-THF + H+  (cytoplasm)
   Genes: MIS1 [YBR084W]

7. methylenetetrahydrofolate dehydrogenase (NAD) (r_0731)
   5,10-methylenetetrahydrofolate + NAD → 5,10-methenyl-THF + NADH  (cytoplasm)
   Genes: MTD1 [YKR080W]

8. methylenetetrahydrofolate dehydrogenase (NADP) (r_0733)
   5,10-methylenetetrahydrofolate + NADP(+) ⇌ 5,10-methenyl-THF + NADPH  (cytoplasm)
   Genes: MIS1 [YBR084W]

Genes: MET13, MET12, ADE3, MIS1, MTD1